2'-deoxy-alpha-D-ribose 1-phosphate degradation in an organism or community that the file does not name
Subsystem of GCF_000203855.3_ASM20385v3_genomic (zimmmermann-kogadeeva-group/GEMsembler), a genome-scale metabolic model of an organism or community that the file does not name. It holds 5 reactions and 4 genes.

1. D-Ribose 1,5-phosphomutase, EC 5.4.2.2, 2.7.5.1
   Ribose 1-phosphate <-> ribose-5-phosphate  (cytosol)
   Genes: NC_004567.2_697952_699523
   MetaNetX MNXR106810

2. 2-deoxy-D-ribose-5-phosphate acetaldehyde-lyase (D-glyceraldehyde-3-phosphate-forming), EC 4.1.2.4
   deoxyribose-5-phosphate <-> Acetaldehyde + Glyceraldehyde3-phosphate  (cytosol)
   Genes: NC_004567.2_444089_444727
   KEGG R01066; MetaNetX MNXR97787

3. acetaldehyde:NAD+ oxidoreductase (CoA-acetylating), EC 1.2.1.10
   NAD + CoA + Acetaldehyde <-> H+ + NADH + Acetyl-CoA  (cytosol)
   Genes: NC_004567.2_3285171_3282625
   KEGG R00228; MetaNetX MNXR95210

4. butanal:NAD+ oxidoreductase (CoA-acylating), EC 1.2.1.57
   NAD + CoA + Butanal <-> H+ + NADH + Butyryl-CoA  (cytosol)
   Genes: NC_004567.2_3285183_3282649
   KEGG R01172; MetaNetX MNXR96320

5. D-Ribose 1,5-phosphomutase, EC 5.4.2.2, 2.7.5.1
   Ribose 1-phosphate <-> alpha-D-Ribose 5-phosphate  (cytosol)
   Genes: NC_004567.2_697952_699523

Genes: NC_004567.2_3285171_3282625, NC_004567.2_697952_699523, NC_004567.2_444089_444727, NC_004567.2_3285183_3282649